Selenoamino acid metabolism in Salmonella enterica subsp enterica serovar Infantis str SARB27
Subsystem of AGORA2 Salmonella enterica subsp enterica serovar Infantis str SARB27, a genome-scale metabolic model of Salmonella enterica subsp enterica serovar Infantis str SARB27, version 2.01. It holds 3 reactions and 4 genes.

1. Se-Adenosylselenohomocysteine Hydrolase (SEAHCYSHYD), EC 3.3.1.1
   Water + Se-Adenosylselenohomocysteine -> Adenosine + Selenohomocysteine  (cytosol)
   Genes: WP_001007163.1

2. Selenophosphate Synthase (SELNPS), EC 2.7.9.3
   ATP + Water + Selenide -> AMP + hydrogenphosphate + Selenophosphate  (cytosol)
   Genes: SEENIN0B_RS15390 or WP_000434523.1

3. selenocysteine synthase (SELCYSS), EC 2.9.1.1
   Selenophosphate + L-Seryl-tRNA(Sec) -> proton + hydrogenphosphate + L-Selenocysteinyl-tRNA(Sec)  (cytosol)
   Genes: WP_000933995.1